Toluene degradation in Rickettsia rickettsii str. Hino
Subsystem of Path2Models BMID000000141695, a genome-scale metabolic model of Rickettsia rickettsii str. Hino. It holds 1 reaction and 1 gene.
The model assigns no subsystems; reactions are grouped by the KEGG pathway of their KEGG reaction, so a group may be only a fragment of its pathway. Arrows are two-way because the pipeline did not curate directions.

1. Toluene,NADPH:oxogen oxidoreductase (3-hydroxylating), EC 1.14.13.-
   H2O + 3-phenylphenol + NADP(+) <-> H(+) + dioxygen + NADPH + toluene  (intracellular)
   Genes: RPJ_02360